EMBL GEMs Blautia hansenii DSM 20583: Arginine and proline metabolism
Organism: Blautia hansenii DSM 20583
23 reactions and 19 genes.
The model file names no subsystems; reactions are grouped by the subsystem or pathway that their identifiers have in BiGG, VMH, KEGG or MetaCyc, so a group may be only a fragment of its pathway.

reaction | equation | compartment | EC | gene rule | PMID
Acetylornithine deacetylase | N2-Acetyl-L-ornithine + H2O → Acetate + Ornithine | cytosol | 3.5.1.16 | - | -
Ornithine carbamoyltransferase | Carbamoyl phosphate + Ornithine ⇌ L-Citrulline + H+ + Phosphate | cytosol | 2.1.3.3 | argF | -
Argininosuccinate synthase | L-Aspartate + ATP + L-Citrulline → AMP + N(omega)-(L-Arginino)succinate + H+ + Diphosphate | cytosol | 6.3.4.5 | CGC63_RS03825 | -
Argininosuccinate lyase | N(omega)-(L-Arginino)succinate ⇌ L-Arginine + Fumarate | cytosol | 4.3.2.1 | argH | -
Arginine decarboxylase | L-Arginine + H+ → Agmatine + CO2 | cytosol | 4.1.1.19 | CGC63_RS11020 | -
Agmatinase | Agmatine + H2O → Putrescine + Urea | cytosol | 3.5.3.11 | speB | -
Putrescine Transaminase | 2-Oxoglutarate + Putrescine → 4-Aminobutanal + L-Glutamate | cytosol | 2.6.1.82 | - | -
Aminobutyraldehyde dehydrogenase | 4-Aminobutanal + H2O + NAD+ → 4-Aminobutanoate + 2 H+ + NADH | cytosol | 1.2.1.3 | CGC63_RS11055 | -
N-acetylglutamate synthase | Acetyl-CoA + L-Glutamate → N-Acetyl-L-glutamate + CoA + H+ | cytosol | 2.3.1.1 | argJ | -
Acetylglutamate kinase | N-Acetyl-L-glutamate + ATP → N-Acetyl-L-glutamyl 5-phosphate + ADP | cytosol | 2.7.2.8 | argB | -
N-acetyl-g-glutamyl-phosphate reductase | N-Acetyl-L-glutamate 5-semialdehyde + NADP+ + Phosphate ⇌ N-Acetyl-L-glutamyl 5-phosphate + H+ + NADPH | cytosol | 1.2.1.38 | argC | -
Acetylornithine transaminase | N2-Acetyl-L-ornithine + 2-Oxoglutarate ⇌ N-Acetyl-L-glutamate 5-semialdehyde + L-Glutamate | cytosol | 2.6.1.11 | CGC63_RS10815 | -
Glutamate 5-kinase | ATP + L-Glutamate → ADP + L-Glutamate 5-phosphate | cytosol | 2.7.2.11 | proB | -
Glutamate-5-semialdehyde dehydrogenase | L-Glutamate 5-phosphate + H+ + NADPH → L-Glutamate 5-semialdehyde + NADP+ + Phosphate | cytosol | 1.2.1.41 | CGC63_RS03270 | -
L-glutamate 5-semialdehyde dehydratase (spontaneous) | L-Glutamate 5-semialdehyde → 1-Pyrroline-5-carboxylate + H+ + H2O | cytosol | - | none (spontaneous) | -
Pyrroline-5-carboxylate reductase | 1-Pyrroline-5-carboxylate + 2 H+ + NADPH → NADP+ + L-Proline | cytosol | 1.5.1.2 | proC | -
Pyrroline-5-carboxylate reductase(nadh) | 1-Pyrroline-5-carboxylate + 2 H+ + NADH → NAD+ + L-Proline | cytosol | 1.5.99.8 | proC | -
Spermidine synthase | S-Adenosylmethioninamine + Putrescine → 5-Methylthioadenosine + H+ + Spermidine | cytosol | 2.5.1.16 | speE or CGC63_RS04965 | -
Methylthioadenosine nucleosidase | 5-Methylthioadenosine + H2O → 5-Methylthio-D-ribose + Adenine | cytosol | 3.2.2.9 | WP_004223876.1 | -
Ornithine Decarboxylase | H+ + Ornithine → CO2 + Putrescine | cytosol | 4.1.1.17 | CGC63_RS11020 | -
Ornithine transaminase | 2-Oxoglutarate + Ornithine → L-Glutamate + L-Glutamate 5-semialdehyde | cytosol | 2.6.1.13 | CGC63_RS10815 | -
Adenosylmethionine decarboxylase | S-Adenosyl-L-methionine + H+ → S-Adenosylmethioninamine + CO2 | cytosol | 4.1.1.50 | speD | -
Carbamoyl-phosphate synthase (glutamine-hydrolysing) | 2 ATP + L-Glutamine + H2O + Bicarbonate → 2 ADP + Carbamoyl phosphate + L-Glutamate + 2 H+ + Phosphate | cytosol | 6.3.5.5 | carB and CGC63_RS04240 | -